One subsystem of Lactobacillus kunkeei DSM 12361 = ATCC 700308 (Tjmoutinho/Lactobacillus), a genome-scale metabolic model of Apilactobacillus kunkeei DSM 12361 = ATCC 700308: 7 reactions and 4 genes.
The model file names no subsystems; reactions are grouped by the subsystem or pathway that their identifiers have in BiGG, VMH, KEGG or MetaCyc, so a group may be only a fragment of its pathway.

1. N6-Acetyl-LL-2,6-diaminoheptanedioate amidohydrolase, EC 3.5.1.47
   H2O + N-acetyl-LL-2,6-diaminopimelate ⇌ Acetate + LL-2,6-Diaminopimelate  (cytosol)
   Genes: 1423768_._4_._peg_._893

2. LL-2,6-Diaminoheptanedioate 2-epimerase, EC 5.1.1.7
   LL-2,6-Diaminopimelate ⇌ meso-2,6-Diaminopimelate  (cytosol)
   Genes: 1423768_._4_._peg_._897

3. meso-2,6-diaminoheptanedioate carboxy-lyase (L-lysine-forming), EC 4.1.1.20
   H+ + meso-2,6-Diaminopimelate ⇌ CO2 + L-Lysine  (cytosol)
   Genes: 1423768_._4_._peg_._895

4. UDP-N-acetylmuramoyl-L-alanyl-D-glutamate:(L)-meso-2,6-diaminoheptanedioate gamma-ligase (ADP-forming), EC 6.3.2.13
   ATP + meso-2,6-Diaminopimelate + UDP-N-acetylmuramoyl-L-alanyl-D-glutamate → ADP + Phosphate + H+ + UDP-N-acetylmuramoyl-L-alanyl-D-gamma-glutamyl-meso-2-6-diaminopimelate  (cytosol)

5. UDP-N-acetylmuramoyl-L-alanyl-D-glutamyl-meso-2,6-diaminoheptanedioate:D-alanyl-D-alanine ligase(ADP-forming), EC 6.3.2.10, 6.3.2.15
   ATP + Ala-Ala + UDP-N-acetylmuramoyl-L-alanyl-D-gamma-glutamyl-meso-2-6-diaminopimelate → ADP + Phosphate + H+ + UDP-N-acetylmuramoyl-L-alanyl-D-glutamyl-6-carboxy-L-lysyl-D-alanyl- D-alanine  (cytosol)

6. rxn03012, EC 3.5.99.-
   L-2-Amino-6-oxopimelate → H2O + H+ + tetrahydrodipicolinate  (cytosol)

7. Acetyl-CoA:L-2,3,4,5-tetrahydrodipicolinate N2-acetyltransferase, EC 2.3.1.89
   H2O + Acetyl-CoA + tetrahydrodipicolinate ⇌ CoA + L-2-Acetamido-6-oxopimelate  (cytosol)
   Genes: 1423768_._4_._peg_._894

Subsystem: Lysine biosynthesis